# Fatty acid biosynthesis - Listeria monocytogenes HCC23 (serotype 4a)
KEGG pathway lmh00061
Organism: Listeria monocytogenes HCC23 (serotype 4a) (Prokaryotes > Bacteria > Bacilli > Listeria)
Projected from a reference pathway through KEGG orthologs, so not all of it need apply to this organism.
Class: Metabolism > Lipid metabolism

## Fatty acid biosynthesis, elongation (module M00083, complete in this genome)
1) Acetyl-[acyl-carrier protein] + Malonyl-[acyl-carrier protein] => Acetoacetyl-[acp]. Acetyl-[acyl-carrier protein] + Malonyl-[acyl-carrier protein] <=> Acetoacetyl-[acp] + CO2 + Acyl-carrier protein (R04355, EC 2.3.1.179). Catalysed by 3-oxoacyl-[acyl-carrier-protein] synthase II: fabF (LMHCC_0341).
2) Acetoacetyl-[acp] <=> (3R)-3-Hydroxybutanoyl-[acyl-carrier protein]. (3R)-3-Hydroxybutanoyl-[acyl-carrier protein] + NADP+ <=> Acetoacetyl-[acp] + NADPH + H+ (R04533, EC 1.1.1.100). Catalysed by 3-oxoacyl-[acyl-carrier protein] reductase: LMHCC_1175, LMHCC_2706, fabG (LMHCC_0750).
3) (3R)-3-Hydroxybutanoyl-[acyl-carrier protein] <=> But-2-enoyl-[acyl-carrier protein]. (3R)-3-Hydroxybutanoyl-[acyl-carrier protein] <=> But-2-enoyl-[acyl-carrier protein] + H2O (R04428, EC 4.2.1.59). Catalysed by 3-hydroxyacyl-[acyl-carrier-protein] dehydratase: fabZ (LMHCC_0074).
4) But-2-enoyl-[acyl-carrier protein] <=> Butyryl-[acp]. Butyryl-[acp] + NAD+ <=> But-2-enoyl-[acyl-carrier protein] + NADH + H+ (R04429, EC 1.3.1.9). Catalysed by enoyl-[acyl-carrier protein] reductase I: LMHCC_1653; enoyl-[acyl-carrier protein] reductase II: LMHCC_1813. Alternatively: Butyryl-[acp] + NADP+ <=> But-2-enoyl-[acyl-carrier protein] + NADPH + H+ (R04430, EC 1.3.1.10, 1.3.1.104). Catalysed by enoyl-[acyl-carrier protein] reductase I: LMHCC_1653; enoyl-[acyl-carrier protein] reductase III: LMHCC_0876.
5) Butyryl-[acp] + Malonyl-[acyl-carrier protein] => 3-Oxohexanoyl-[acp]. Butyryl-[acp] + Malonyl-[acyl-carrier protein] <=> 3-Oxohexanoyl-[acp] + CO2 + Acyl-carrier protein (R04952, EC 2.3.1.179). Catalysed by 3-oxoacyl-[acyl-carrier-protein] synthase II: fabF.
6) 3-Oxohexanoyl-[acp] <=> (3R)-3-Hydroxyhexanoyl-[acyl-carrier protein]. (3R)-3-Hydroxyhexanoyl-[acyl-carrier protein] + NADP+ <=> 3-Oxohexanoyl-[acp] + NADPH + H+ (R04953, EC 1.1.1.100). Catalysed by 3-oxoacyl-[acyl-carrier protein] reductase: LMHCC_1175, LMHCC_2706, fabG.
7) (3R)-3-Hydroxyhexanoyl-[acyl-carrier protein] <=> trans-Hex-2-enoyl-[acp]. (3R)-3-Hydroxyhexanoyl-[acyl-carrier protein] <=> trans-Hex-2-enoyl-[acp] + H2O (R04954, EC 4.2.1.59). Catalysed by 3-hydroxyacyl-[acyl-carrier-protein] dehydratase: fabZ.
8) trans-Hex-2-enoyl-[acp] <=> Hexanoyl-[acp]. Hexanoyl-[acp] + NAD+ <=> trans-Hex-2-enoyl-[acp] + NADH + H+ (R04955, EC 1.3.1.9). Catalysed by enoyl-[acyl-carrier protein] reductase I: LMHCC_1653; enoyl-[acyl-carrier protein] reductase II: LMHCC_1813. Alternatively: Hexanoyl-[acp] + NADP+ <=> trans-Hex-2-enoyl-[acp] + NADPH + H+ (R04956, EC 1.3.1.10, 1.3.1.104). Catalysed by enoyl-[acyl-carrier protein] reductase I: LMHCC_1653; enoyl-[acyl-carrier protein] reductase III: LMHCC_0876.
9) Hexanoyl-[acp] + Malonyl-[acyl-carrier protein] => 3-Oxooctanoyl-[acp]. Hexanoyl-[acp] + Malonyl-[acyl-carrier protein] <=> 3-Oxooctanoyl-[acp] + CO2 + Acyl-carrier protein (R04957, EC 2.3.1.179). Catalysed by 3-oxoacyl-[acyl-carrier-protein] synthase II: fabF.
10) 3-Oxooctanoyl-[acp] <=> (3R)-3-Hydroxyoctanoyl-[acyl-carrier protein]. (3R)-3-Hydroxyoctanoyl-[acyl-carrier protein] + NADP+ <=> 3-Oxooctanoyl-[acp] + NADPH + H+ (R04536, EC 1.1.1.100). Catalysed by 3-oxoacyl-[acyl-carrier protein] reductase: LMHCC_1175, LMHCC_2706, fabG.
11) (3R)-3-Hydroxyoctanoyl-[acyl-carrier protein] <=> trans-Oct-2-enoyl-[acp]. (3R)-3-Hydroxyoctanoyl-[acyl-carrier protein] <=> trans-Oct-2-enoyl-[acp] + H2O (R04537, EC 4.2.1.59). Catalysed by 3-hydroxyacyl-[acyl-carrier-protein] dehydratase: fabZ.
12) trans-Oct-2-enoyl-[acp] <=> Octanoyl-[acp]. Octanoyl-[acp] + NAD+ <=> trans-Oct-2-enoyl-[acp] + NADH + H+ (R04958, EC 1.3.1.9). Catalysed by enoyl-[acyl-carrier protein] reductase I: LMHCC_1653; enoyl-[acyl-carrier protein] reductase II: LMHCC_1813. Alternatively: Octanoyl-[acp] + NADP+ <=> trans-Oct-2-enoyl-[acp] + NADPH + H+ (R04959, EC 1.3.1.10, 1.3.1.104). Catalysed by enoyl-[acyl-carrier protein] reductase I: LMHCC_1653; enoyl-[acyl-carrier protein] reductase III: LMHCC_0876.
13) Octanoyl-[acp] + Malonyl-[acyl-carrier protein] => 3-Oxodecanoyl-[acp]. Octanoyl-[acp] + Malonyl-[acyl-carrier protein] <=> 3-Oxodecanoyl-[acp] + CO2 + Acyl-carrier protein (R04960, EC 2.3.1.179). Catalysed by 3-oxoacyl-[acyl-carrier-protein] synthase II: fabF.
14) 3-Oxodecanoyl-[acp] <=> (3R)-3-Hydroxydecanoyl-[acyl-carrier protein]. (3R)-3-Hydroxydecanoyl-[acyl-carrier protein] + NADP+ <=> 3-Oxodecanoyl-[acp] + NADPH (R04534, EC 1.1.1.100). Catalysed by 3-oxoacyl-[acyl-carrier protein] reductase: LMHCC_1175, LMHCC_2706, fabG.
15) (3R)-3-Hydroxydecanoyl-[acyl-carrier protein] <=> trans-Dec-2-enoyl-[acp]. (3R)-3-Hydroxydecanoyl-[acyl-carrier protein] <=> trans-Dec-2-enoyl-[acp] + H2O (R04535, EC 4.2.1.59). Catalysed by 3-hydroxyacyl-[acyl-carrier-protein] dehydratase: fabZ.
16) trans-Dec-2-enoyl-[acp] <=> Decanoyl-[acp]. Decanoyl-[acp] + NAD+ <=> trans-Dec-2-enoyl-[acp] + NADH + H+ (R04961, EC 1.3.1.9). Catalysed by enoyl-[acyl-carrier protein] reductase I: LMHCC_1653; enoyl-[acyl-carrier protein] reductase II: LMHCC_1813. Alternatively: Decanoyl-[acp] + NADP+ <=> trans-Dec-2-enoyl-[acp] + NADPH + H+ (R04962, EC 1.3.1.10, 1.3.1.104). Catalysed by enoyl-[acyl-carrier protein] reductase I: LMHCC_1653; enoyl-[acyl-carrier protein] reductase III: LMHCC_0876.
17) Decanoyl-[acp] + Malonyl-[acyl-carrier protein] => 3-Oxododecanoyl-[acp]. Decanoyl-[acp] + Malonyl-[acyl-carrier protein] <=> 3-Oxododecanoyl-[acp] + CO2 + Acyl-carrier protein (R04963, EC 2.3.1.179). Catalysed by 3-oxoacyl-[acyl-carrier-protein] synthase II: fabF.
18) 3-Oxododecanoyl-[acp] <=> (3R)-3-Hydroxydodecanoyl-[acyl-carrier protein]. (3R)-3-Hydroxydodecanoyl-[acyl-carrier protein] + NADP+ <=> 3-Oxododecanoyl-[acp] + NADPH + H+ (R04964, EC 1.1.1.100). Catalysed by 3-oxoacyl-[acyl-carrier protein] reductase: LMHCC_1175, LMHCC_2706, fabG.
19) (3R)-3-Hydroxydodecanoyl-[acyl-carrier protein] <=> trans-Dodec-2-enoyl-[acp]. (3R)-3-Hydroxydodecanoyl-[acyl-carrier protein] <=> trans-Dodec-2-enoyl-[acp] + H2O (R04965, EC 4.2.1.59). Catalysed by 3-hydroxyacyl-[acyl-carrier-protein] dehydratase: fabZ.
20) trans-Dodec-2-enoyl-[acp] <=> Dodecanoyl-[acyl-carrier protein]. Dodecanoyl-[acyl-carrier protein] + NAD+ <=> trans-Dodec-2-enoyl-[acp] + NADH + H+ (R04724, EC 1.3.1.9). Catalysed by enoyl-[acyl-carrier protein] reductase I: LMHCC_1653; enoyl-[acyl-carrier protein] reductase II: LMHCC_1813. Alternatively: Dodecanoyl-[acyl-carrier protein] + NADP+ <=> trans-Dodec-2-enoyl-[acp] + NADPH + H+ (R04725, EC 1.3.1.10, 1.3.1.104). Catalysed by enoyl-[acyl-carrier protein] reductase I: LMHCC_1653; enoyl-[acyl-carrier protein] reductase III: LMHCC_0876.
21) Dodecanoyl-[acyl-carrier protein] + Malonyl-[acyl-carrier protein] => 3-Oxotetradecanoyl-[acp]. Dodecanoyl-[acyl-carrier protein] + Malonyl-[acyl-carrier protein] <=> 3-Oxotetradecanoyl-[acp] + CO2 + Acyl-carrier protein (R04726, EC 2.3.1.179). Catalysed by 3-oxoacyl-[acyl-carrier-protein] synthase II: fabF.
22) 3-Oxotetradecanoyl-[acp] <=> (3R)-3-Hydroxytetradecanoyl-[acyl-carrier protein]. (3R)-3-Hydroxytetradecanoyl-[acyl-carrier protein] + NADP+ <=> 3-Oxotetradecanoyl-[acp] + NADPH + H+ (R04566, EC 1.1.1.100). Catalysed by 3-oxoacyl-[acyl-carrier protein] reductase: LMHCC_1175, LMHCC_2706, fabG.
23) (3R)-3-Hydroxytetradecanoyl-[acyl-carrier protein] <=> trans-Tetradec-2-enoyl-[acp]. (3R)-3-Hydroxytetradecanoyl-[acyl-carrier protein] <=> trans-Tetradec-2-enoyl-[acp] + H2O (R04568, EC 4.2.1.59). Catalysed by 3-hydroxyacyl-[acyl-carrier-protein] dehydratase: fabZ.
24) trans-Tetradec-2-enoyl-[acp] <=> Tetradecanoyl-[acp]. Tetradecanoyl-[acp] + NAD+ <=> trans-Tetradec-2-enoyl-[acp] + NADH + H+ (R04966, EC 1.3.1.9). Catalysed by enoyl-[acyl-carrier protein] reductase I: LMHCC_1653; enoyl-[acyl-carrier protein] reductase II: LMHCC_1813. Alternatively: Tetradecanoyl-[acp] + NADP+ <=> trans-Tetradec-2-enoyl-[acp] + NADPH + H+ (R04967, EC 1.3.1.10, 1.3.1.104). Catalysed by enoyl-[acyl-carrier protein] reductase I: LMHCC_1653; enoyl-[acyl-carrier protein] reductase III: LMHCC_0876.
25) Tetradecanoyl-[acp] + Malonyl-[acyl-carrier protein] => 3-Oxohexadecanoyl-[acp]. Tetradecanoyl-[acp] + Malonyl-[acyl-carrier protein] <=> 3-Oxohexadecanoyl-[acp] + CO2 + Acyl-carrier protein (R04968, EC 2.3.1.179). Catalysed by 3-oxoacyl-[acyl-carrier-protein] synthase II: fabF.
26) 3-Oxohexadecanoyl-[acp] <=> (3R)-3-Hydroxypalmitoyl-[acyl-carrier protein]. (3R)-3-Hydroxypalmitoyl-[acyl-carrier protein] + NADP+ <=> 3-Oxohexadecanoyl-[acp] + NADPH + H+ (R04543, EC 1.1.1.100). Catalysed by 3-oxoacyl-[acyl-carrier protein] reductase: LMHCC_1175, LMHCC_2706, fabG.
27) (3R)-3-Hydroxypalmitoyl-[acyl-carrier protein] <=> trans-Hexadec-2-enoyl-[acp]. (3R)-3-Hydroxypalmitoyl-[acyl-carrier protein] <=> trans-Hexadec-2-enoyl-[acp] + H2O (R04544, EC 4.2.1.59). Catalysed by 3-hydroxyacyl-[acyl-carrier-protein] dehydratase: fabZ.
28) trans-Hexadec-2-enoyl-[acp] <=> Hexadecanoyl-[acp]. Hexadecanoyl-[acp] + NAD+ <=> trans-Hexadec-2-enoyl-[acp] + NADH + H+ (R04969, EC 1.3.1.9). Catalysed by enoyl-[acyl-carrier protein] reductase I: LMHCC_1653; enoyl-[acyl-carrier protein] reductase II: LMHCC_1813. Alternatively: Hexadecanoyl-[acp] + NADP+ <=> trans-Hexadec-2-enoyl-[acp] + NADPH + H+ (R04970, EC 1.3.1.10, 1.3.1.104). Catalysed by enoyl-[acyl-carrier protein] reductase I: LMHCC_1653; enoyl-[acyl-carrier protein] reductase III: LMHCC_0876.

## Fatty acid biosynthesis, initiation (module M00082, complete in this genome)
1) Acetyl-CoA <=> Malonyl-CoA. ATP + Acetyl-CoA + HCO3- <=> ADP + Orthophosphate + Malonyl-CoA (R00742, EC 6.4.1.2). Catalysed by acetyl-CoA carboxylase, biotin carboxylase subunit: accC (LMHCC_1214); acetyl-CoA carboxylase carboxyl transferase subunit alpha: accA (LMHCC_0996); acetyl-CoA carboxylase carboxyl transferase subunit beta: accD (LMHCC_0995); acetyl-CoA carboxylase biotin carboxyl carrier protein: accB (LMHCC_1215).
2) Malonyl-CoA => Malonyl-[acyl-carrier protein]. Malonyl-CoA + Acyl-carrier protein <=> CoA + Malonyl-[acyl-carrier protein] (R01626, EC 2.3.1.39). Catalysed by [acyl-carrier-protein] S-malonyltransferase: fabD (LMHCC_0749).
3) From the substrate of step 1: Acetyl-CoA => Acetyl-[acyl-carrier protein]. Reaction R01624. No gene is listed for this step.
4) Acetyl-[acyl-carrier protein] + Malonyl-[acyl-carrier protein] => Acetoacetyl-[acp]. Reaction R04355 (fabF), as in step 1 of module M00083.
- Alternative to steps 3-4: Acetyl-CoA + Malonyl-[acyl-carrier protein] => Acetoacetyl-[acp]. Acetyl-CoA + Malonyl-[acyl-carrier protein] <=> Acetoacetyl-[acp] + CoA + CO2 (R10707, EC 2.3.1.180). Catalysed by 3-oxoacyl-[acyl-carrier-protein] synthase III: LMHCC_0340.

## Further reactions
- Acyl-[acyl-carrier protein] + Malonyl-[acyl-carrier protein] => 3-Oxoacyl-[acyl-carrier protein]. Acyl-[acyl-carrier protein] + Malonyl-[acyl-carrier protein] <=> 3-Oxoacyl-[acyl-carrier protein] + CO2 + Acyl-carrier protein (R02768, EC 2.3.1.179). Catalysed by 3-oxoacyl-[acyl-carrier-protein] synthase II: fabF.
- 3-Oxoacyl-[acyl-carrier protein] <=> (3R)-3-Hydroxyacyl-[acyl-carrier protein]. (3R)-3-Hydroxyacyl-[acyl-carrier protein] + NADP+ <=> 3-Oxoacyl-[acyl-carrier protein] + NADPH + H+ (R02767, EC 1.1.1.100). Catalysed by 3-oxoacyl-[acyl-carrier protein] reductase: LMHCC_1175, LMHCC_2706, fabG.
- (3R)-3-Hydroxyacyl-[acyl-carrier protein] <=> trans-2,3-Dehydroacyl-[acyl-carrier protein]. (3R)-3-Hydroxyacyl-[acyl-carrier protein] <=> trans-2,3-Dehydroacyl-[acyl-carrier protein] + H2O (R10208, EC 4.2.1.59). Catalysed by 3-hydroxyacyl-[acyl-carrier-protein] dehydratase: fabZ.
- trans-2,3-Dehydroacyl-[acyl-carrier protein] <=> Acyl-[acyl-carrier protein]. Acyl-[acyl-carrier protein] + NAD+ <=> trans-2,3-Dehydroacyl-[acyl-carrier protein] + NADH + H+ (R01403, EC 1.3.1.9). Catalysed by enoyl-[acyl-carrier protein] reductase I: LMHCC_1653; enoyl-[acyl-carrier protein] reductase II: LMHCC_1813.
- trans-2,3-Dehydroacyl-[acyl-carrier protein] <=> Acyl-[acyl-carrier protein]. Acyl-[acyl-carrier protein] + NADP+ <=> trans-2,3-Dehydroacyl-[acyl-carrier protein] + NADPH + H+ (R01404, EC 1.3.1.10, 1.3.1.104). Catalysed by enoyl-[acyl-carrier protein] reductase I: LMHCC_1653; enoyl-[acyl-carrier protein] reductase III: LMHCC_0876.
- Hexadecanoyl-[acp] + Malonyl-[acyl-carrier protein] => 3-Oxostearoyl-[acp]. Hexadecanoyl-[acp] + Malonyl-[acyl-carrier protein] <=> 3-Oxostearoyl-[acp] + Acyl-carrier protein + CO2 (R07762, EC 2.3.1.179). Catalysed by 3-oxoacyl-[acyl-carrier-protein] synthase II: fabF.
- 3-Oxostearoyl-[acp] <=> (3R)-3-Hydroxyoctadecanoyl-[acyl-carrier protein]. 3-Oxostearoyl-[acp] + NADPH + H+ <=> (3R)-3-Hydroxyoctadecanoyl-[acyl-carrier protein] + NADP+ (R07763, EC 1.1.1.100). Catalysed by 3-oxoacyl-[acyl-carrier protein] reductase: LMHCC_1175, LMHCC_2706, fabG.
- (3R)-3-Hydroxyoctadecanoyl-[acyl-carrier protein] <=> (2E)-Octadecenoyl-[acp]. (3R)-3-Hydroxyoctadecanoyl-[acyl-carrier protein] <=> (2E)-Octadecenoyl-[acp] + H2O (R07764, EC 2.3.1.-, 4.2.1.-). Catalysed by 3-hydroxyacyl-[acyl-carrier-protein] dehydratase: fabZ.
- (2E)-Octadecenoyl-[acp] <=> Octadecanoyl-[acyl-carrier protein]. (2E)-Octadecenoyl-[acp] + NADH + H+ <=> Octadecanoyl-[acyl-carrier protein] + NAD+ (R07765, EC 1.3.1.9). Catalysed by enoyl-[acyl-carrier protein] reductase I: LMHCC_1653; enoyl-[acyl-carrier protein] reductase II: LMHCC_1813.

## Other genes on the map
- acpP (LMHCC_0751): acyl carrier protein [K02078]

## Modules complete in this genome
- Fatty acid biosynthesis, initiation (M00082)
- Fatty acid biosynthesis, elongation (M00083)
